A KEGG organism pathway
Organism: Bradyrhizobium brasilense 5G1B (Prokaryotes > Bacteria > Alphaproteobacteria > Bradyrhizobium)
The steps and any description are KEGG's general ones. This genome's genes are matched to them by orthology.

[Reaction sequence 1]
(1) alpha-D-Glucose => alpha-D-Glucose 6-phosphate. Polyphosphate + alpha-D-Glucose <=> Polyphosphate + alpha-D-Glucose 6-phosphate (R02189, EC 2.7.1.63). Catalysed by polyphosphate glucokinase: QA635_23810.
(2) alpha-D-Glucose 6-phosphate <=> D-Fructose 6-phosphate (R13199, EC 5.3.1.9). Catalysed by transaldolase / glucose-6-phosphate isomerase: QA635_12690.
(3) D-Fructose 6-phosphate => D-Fructose 1,6-bisphosphate. ATP + D-Fructose 6-phosphate <=> ADP + D-Fructose 1,6-bisphosphate (R00756, EC 2.7.1.11). Catalysed by ATP-dependent phosphofructokinase / diphosphate-dependent phosphofructokinase: QA635_29995.
(4) D-Fructose 1,6-bisphosphate <=> Glycerone phosphate + D-Glyceraldehyde 3-phosphate (R01068, EC 4.1.2.13). Catalysed by fructose 1,6-bisphosphate aldolase/phosphatase: QA635_29990; fructose-bisphosphate aldolase, class I: QA635_37395; fructose-bisphosphate aldolase, class II: fba (QA635_27180), fba (QA635_37390).
(5) Glycerone phosphate <=> D-Glyceraldehyde 3-phosphate. D-Glyceraldehyde 3-phosphate <=> Glycerone phosphate (R01015, EC 5.3.1.1). Catalysed by triosephosphate isomerase (TIM): tpiA (QA635_21350).
(6) D-Glyceraldehyde 3-phosphate <=> 3-Phospho-D-glyceroyl phosphate. D-Glyceraldehyde 3-phosphate + Orthophosphate + NAD+ <=> 3-Phospho-D-glyceroyl phosphate + NADH + H+ (R01061, EC 1.2.1.12). Catalysed by glyceraldehyde 3-phosphate dehydrogenase (phosphorylating): gap (QA635_37380).
(7) 3-Phospho-D-glyceroyl phosphate <=> 3-Phospho-D-glycerate. ATP + 3-Phospho-D-glycerate <=> ADP + 3-Phospho-D-glyceroyl phosphate (R01512, EC 2.7.2.3). Catalysed by phosphoglycerate kinase: QA635_37385.
(8) 3-Phospho-D-glycerate <=> 2-Phospho-D-glycerate. 2-Phospho-D-glycerate <=> 3-Phospho-D-glycerate (R01518, EC 5.4.2.11). Catalysed by 2,3-bisphosphoglycerate-dependent phosphoglycerate mutase: QA635_00820.
(9) 2-Phospho-D-glycerate <=> Phosphoenolpyruvate. 2-Phospho-D-glycerate <=> Phosphoenolpyruvate + H2O (R00658, EC 4.2.1.11). Catalysed by enolase 1/2/3: eno (QA635_21425).
(10) Phosphoenolpyruvate => Pyruvate. ATP + Pyruvate <=> ADP + Phosphoenolpyruvate (R00200, EC 2.7.1.40). Catalysed by pyruvate kinase: pyk (QA635_06385), pyk (QA635_26520).

[Reaction sequence 2]
(1) Oxaloacetate => Phosphoenolpyruvate. ATP + Oxaloacetate <=> ADP + Phosphoenolpyruvate + CO2 (R00341, EC 4.1.1.49). Catalysed by phosphoenolpyruvate carboxykinase (ATP): QA635_04595.
(2) Phosphoenolpyruvate <=> 2-Phospho-D-glycerate. Reaction R00658 (eno), as in step 9 of reaction sequence 1.
(3) 2-Phospho-D-glycerate <=> 3-Phospho-D-glycerate. Reaction R01518 (QA635_00820), as in step 8 of reaction sequence 1.
(4) 3-Phospho-D-glycerate <=> 3-Phospho-D-glyceroyl phosphate. Reaction R01512 (QA635_37385), as in step 7 of reaction sequence 1.
(5) 3-Phospho-D-glyceroyl phosphate <=> D-Glyceraldehyde 3-phosphate. Reaction R01061 (gap), as in step 6 of reaction sequence 1.
(6) D-Glyceraldehyde 3-phosphate <=> Glycerone phosphate. Reaction R01015 (tpiA), as in step 5 of reaction sequence 1.
(7) Glycerone phosphate + D-Glyceraldehyde 3-phosphate <=> D-Fructose 1,6-bisphosphate. Reaction R01068 (QA635_29990, QA635_37395, fba), as in step 4 of reaction sequence 1.
(8) D-Fructose 1,6-bisphosphate => D-Fructose 6-phosphate. D-Fructose 1,6-bisphosphate + H2O <=> D-Fructose 6-phosphate + Orthophosphate (R00762, EC 3.1.3.11). Catalysed by fructose 1,6-bisphosphate aldolase/phosphatase: QA635_29990; fructose-1,6-bisphosphatase I: QA635_27195; fructose-1,6-bisphosphatase II / sedoheptulose-1,7-bisphosphatase: glpX (QA635_23270).

[Reaction sequence 3]
(1) Pyruvate + Thiamin diphosphate => 2-(alpha-Hydroxyethyl)thiamine diphosphate. Pyruvate + Thiamin diphosphate <=> 2-(alpha-Hydroxyethyl)thiamine diphosphate + CO2 (R00014, EC 1.2.4.1). Catalysed by pyruvate dehydrogenase E1 component subunit alpha: pdhA (QA635_21445); pyruvate dehydrogenase E1 component subunit beta: QA635_21450; pyruvate dehydrogenase E1 component: QA635_29360.
(2) 2-(alpha-Hydroxyethyl)thiamine diphosphate + Enzyme N6-(lipoyl)lysine <=> [Dihydrolipoyllysine-residue acetyltransferase] S-acetyldihydrolipoyllysine + Thiamin diphosphate (R03270, EC 1.2.4.1). Catalysed by pyruvate dehydrogenase E1 component subunit alpha: pdhA; pyruvate dehydrogenase E1 component subunit beta: QA635_21450; pyruvate dehydrogenase E1 component: QA635_29360.
(3) [Dihydrolipoyllysine-residue acetyltransferase] S-acetyldihydrolipoyllysine <=> Acetyl-CoA + Enzyme N6-(dihydrolipoyl)lysine. Acetyl-CoA + Enzyme N6-(dihydrolipoyl)lysine <=> CoA + [Dihydrolipoyllysine-residue acetyltransferase] S-acetyldihydrolipoyllysine (R02569, EC 2.3.1.12). Catalysed by pyruvate dehydrogenase E2 component (dihydrolipoyllysine-residue acetyltransferase): QA635_21460.
* Alternative to steps 1-3: Pyruvate => Acetyl-CoA. Pyruvate + CoA + NAD+ <=> Acetyl-CoA + CO2 + NADH + H+ (R00209, EC 1.2.1.104). Catalysed by pyruvate dehydrogenase E1 component subunit alpha: pdhA; pyruvate dehydrogenase E1 component subunit beta: QA635_21450; pyruvate dehydrogenase E1 component: QA635_29360; dihydrolipoyl dehydrogenase: lpdA (QA635_02175), lpdA (QA635_21475); pyruvate dehydrogenase E2 component (dihydrolipoyllysine-residue acetyltransferase): QA635_21460. Alternatively: 2 Reduced ferredoxin + Acetyl-CoA + CO2 + 2 H+ <=> 2 Oxidized ferredoxin + Pyruvate + CoA (R01196, EC 1.2.7.11). Catalysed by 2-oxoglutarate/2-oxoacid ferredoxin oxidoreductase subunit alpha: QA635_12730; 2-oxoglutarate/2-oxoacid ferredoxin oxidoreductase subunit beta: QA635_12725.
(4) Enzyme N6-(dihydrolipoyl)lysine <=> Enzyme N6-(lipoyl)lysine. Enzyme N6-(dihydrolipoyl)lysine + NAD+ <=> Enzyme N6-(lipoyl)lysine + NADH + H+ (R07618, EC 1.8.1.4). Catalysed by dihydrolipoyl dehydrogenase: lpdA.

[Further reactions]
* alpha-D-Glucose <=> beta-D-Glucose (R01602, EC 5.1.3.3). Catalysed by aldose 1-epimerase: QA635_09980.
* beta-D-Glucose => beta-D-Glucose 6-phosphate. Polyphosphate + beta-D-Glucose <=> Polyphosphate + beta-D-Glucose 6-phosphate (R02187, EC 2.7.1.63). Catalysed by polyphosphate glucokinase: QA635_23810.
* alpha-D-Glucose 6-phosphate <=> beta-D-Glucose 6-phosphate (R02739, EC 5.3.1.9). Catalysed by transaldolase / glucose-6-phosphate isomerase: QA635_12690.
* alpha-D-Glucose 6-phosphate <=> beta-D-Fructose 6-phosphate (R02740, EC 5.3.1.9). Catalysed by transaldolase / glucose-6-phosphate isomerase: QA635_12690.
* D-Fructose 6-phosphate <=> D-Fructose 1,6-bisphosphate. Diphosphate + D-Fructose 6-phosphate <=> Orthophosphate + D-Fructose 1,6-bisphosphate (R00764, EC 2.7.1.90). Catalysed by ATP-dependent phosphofructokinase / diphosphate-dependent phosphofructokinase: QA635_29995.
* Pyruvate <=> Phosphoenolpyruvate. ATP + Pyruvate + Orthophosphate <=> AMP + Phosphoenolpyruvate + Diphosphate (R00206, EC 2.7.9.1). Catalysed by pyruvate, orthophosphate dikinase: ppdK (QA635_12975).
* Acetate => Acetyl-CoA. ATP + Acetate + CoA <=> AMP + Diphosphate + Acetyl-CoA (R00235, EC 6.2.1.1). Catalysed by acetyl-CoA synthetase: acs (QA635_01445), QA635_25230, QA635_34040, QA635_35620.
* Acetaldehyde <=> Acetate. Acetaldehyde + NAD+ + H2O <=> Acetate + NADH + H+ (R00710, EC 1.2.1.3). Catalysed by aldehyde dehydrogenase (NAD+): QA635_07720, QA635_29355, QA635_29425, QA635_31410, QA635_36595.
* (S)-Lactate <=> Pyruvate. (S)-Lactate + NAD+ <=> Pyruvate + NADH + H+ (R00703, EC 1.1.1.27). Catalysed by L-lactate dehydrogenase: QA635_07970.
* Ethanol <=> Acetaldehyde. Ethanol + NAD+ <=> Acetaldehyde + NADH + H+ (R00754, EC 1.1.1.1). Catalysed by alcohol dehydrogenase: QA635_29500; S-(hydroxymethyl)glutathione dehydrogenase / alcohol dehydrogenase: QA635_14765, QA635_27395, QA635_39630; alcohol dehydrogenase, propanol-preferring: QA635_24385, QA635_29500, QA635_30535.
* D-Glucose 1-phosphate => alpha-D-Glucose. D-Glucose 1-phosphate + H2O <=> alpha-D-Glucose + Orthophosphate (R00947, EC 3.1.3.10). Catalysed by glucose-1-phosphatase: QA635_21270.
* D-Glucose 1-phosphate <=> alpha-D-Glucose 6-phosphate (R00959, EC 5.4.2.2). Catalysed by phosphoglucomutase: pgm (QA635_11360); phosphomannomutase / phosphoglucomutase: QA635_03515.
* Ethanol <=> Acetaldehyde. Ethanol + 2 Ferricytochrome c <=> 2 Ferrocytochrome c + Acetaldehyde + 2 H+ (R05198, EC 1.1.2.8). Catalysed by alcohol dehydrogenase (cytochrome c): QA635_14625, QA635_18425.

Name of this pathway: Glycolysis / Gluconeogenesis - Bradyrhizobium brasilense 5G1B
KEGG pathway baut00010
Class: Metabolism > Carbohydrate metabolism

[Modules complete in this genome]
* Glycolysis, core module involving three-carbon compounds (M00002)
* Gluconeogenesis, oxaloacetate => fructose-6P (M00003)
* Glycolysis (Embden-Meyerhof pathway), glucose => pyruvate (M00001)
* Pyruvate oxidation, pyruvate => acetyl-CoA (M00307)
